Phenylalanine metabolism in Candidatus Gastranaerophilus phascolarctosicola (metagenomic species pangenome msp_0882c)
Subsystem of Gut microbiome atlas model msp_0882c, a genome-scale metabolic model of Candidatus Gastranaerophilus phascolarctosicola (metagenomic species pangenome msp_0882c). It holds 3 reactions.
The model file names no subsystems; reactions are grouped by the subsystem or pathway that their identifiers have in BiGG, VMH, KEGG or MetaCyc, so a group may be only a fragment of its pathway.

1. acetaldehyde:NAD+ oxidoreductase (CoA-acetylating), EC 1.2.1.10
   NAD + CoA + Acetaldehyde → NADH + Acetyl-CoA + H+  (cytosol)

2. S-Adenosyl-L-methionine:caffeoyl-CoA 3-O-methyltransferase, EC 2.1.1.104
   S-Adenosyl-L-methionine + Caffeoyl-CoA → S-Adenosyl-homocysteine + H+ + Feruloyl-CoA  (cytosol)

3. 2-phenylacetamide amidohydrolase, EC 3.5.1.4
   H2O + H+ + 2-Phenylacetamide ⇌ NH3 + PACT  (cytosol)